C5-branched dibasic acid metabolism in Saccharomyces cerevisiae S288C
Subsystem of tarmod3 (hongzhonglu/AlphaGEM), a genome-scale metabolic model of Saccharomyces cerevisiae S288C. It holds 4 reactions and 9 genes.

1. itaconate-CoA ligase (ADP-forming), EC 6.2.1.5
   ATP + coenzyme A + itaconate <=> ADP + itaconyl-CoA + phosphate  (mitochondrion)
   Genes: (O94415 and Q9P7W3) or (O94415 and O13750) or (O13907 and Q9P7W3) or (O13907 and O13750)
   Evidence: PMID 9874242

2. spontaneous cis-aconitate(3-) to trans-aconitate
   cis-aconitate <=> trans-aconitate  (mitochondrion)
   Evidence: PMID 11329290

3. spontaneous cis-aconitate(3-) to trans-aconitate
   cis-aconitate <=> trans-aconitate  (cytosol)
   Evidence: PMID 11329290

4. trans-aconitate 3-methyltransferase, EC 2.1.1.145
   S-adenosyl-L-methionine + trans-aconitate => (2E)-3-(methoxycarbonyl)pent-2-enedioic acid + S-adenosyl-L-homocysteine  (cytosol)
   Genes: Q9UTA9 or O13871 or O74529 or Q9UTA8 or O94628
   Evidence: PMID 15147181